Cardiolipin Biosynthesis CL(20:4(5Z,8Z,11Z,14Z)/20:2(11Z,14Z)/14:0/20:2(11Z,14Z)) (SMP0329959)

Organism: Mus musculus
Category: Metabolite Pathway / Metabolic

Summary
Cardiolipin (CL) is an important component of the inner mitochondrial membrane where it constitutes about 20% of the total lipid composition. It is essential for the optimal function of numerous enzymes that are involved in mitochondrial energy metabolism (Wikipedia). Cardiolipin biosynthesis occurs mainly in the mitochondria, but there also exists an alternative synthesis route for CDP-diacylglycerol that takes place in the endoplasmic reticulum. This second route may supplement this pathway. All membrane-localized enzymes are coloured dark green in the image. First, dihydroxyacetone phosphate (or glycerone phosphate) from glycolysis is used by the cytosolic enzyme glycerol-3-phosphate dehydrogenase [NAD(+)] to synthesize sn-glycerol 3-phosphate. Second, the mitochondrial outer membrane enzyme glycerol-3-phosphate acyltransferase esterifies an acyl-group to the sn-1 position of sn-glycerol 3-phosphate to form 1-acyl-sn-glycerol 3-phosphate (lysophosphatidic acid or LPA). Third, the enzyme 1-acyl-sn-glycerol-3-phosphate acyltransferase converts LPA into phosphatidic acid (PA or 1,2-diacyl-sn-glycerol 3-phosphate) by esterifying an acyl-group to the sn-2 position of the glycerol backbone. PA is then transferred to the inner mitochondrial membrane to continue cardiolipin synthesis. Fourth, magnesium-dependent phosphatidate cytidylyltransferase catalyzes the conversion of PA into CDP-diacylglycerol. Fifth, CDP-diacylglycerol--glycerol-3-phosphate 3-phosphatidyltransferase synthesizes phosphatidylglycerophosphate (PGP). Sixth, phosphatidylglycerophosphatase and protein-tyrosine phosphatase dephosphorylates PGP to form phosphatidylglycerol (PG). Last, cardiolipin synthase catalyzes the synthesis of cardiolipin by transferring a phosphatidyl group from a second CDP-diacylglycerol to PG. It requires a divalent metal cation cofactor.

Reactions among these elements
1. Dihydroxyacetone phosphate + NADH => Glycerol 3-phosphate + NAD; catalysed by Glycerol-3-phosphate dehydrogenase [NAD(+)], cytoplasmic (Gpd1)
2. Arachidonyl-CoA + Glycerol 3-phosphate => Coenzyme A + LysoPA(20:4(5Z,8Z,11Z,14Z)/0:0); catalysed by Glycerol-3-phosphate acyltransferase (Gpam)
3. LysoPA(20:4(5Z,8Z,11Z,14Z)/0:0) + Eicosadienoyl-CoA => PA(20:4(5Z,8Z,11Z,14Z)/20:2(11Z,14Z)) + Coenzyme A; catalysed by 1-Acyl-sn-glycerol-3-phosphate acyltransferase epsilon (Agpat5)
4. Cytidine triphosphate + PA(20:4(5Z,8Z,11Z,14Z)/20:2(11Z,14Z)) => Pyrophosphate + CDP-DG(20:4(5Z,8Z,11Z,14Z)/20:2(11Z,14Z)); catalysed by Phosphatidate cytidylyltransferase 2 (Cds2)
5. CDP-DG(20:4(5Z,8Z,11Z,14Z)/20:2(11Z,14Z)) + Glycerol 3-phosphate => PGP(20:4(5Z,8Z,11Z,14Z)/20:2(11Z,14Z)) + Cytidine monophosphate; catalysed by CDP-diacylglycerol--glycerol-3-phosphate 3-phosphatidyltransferase, mitochondrial (Pgs1)

Proteins
Glycerol-3-phosphate dehydrogenase [NAD(+)], cytoplasmic (Gpd1, P13707); Glycerol-3-phosphate dehydrogenase [NAD(+)], cytoplasmic (Gpd1, Q5DTS5); 1-Acyl-sn-glycerol-3-phosphate acyltransferase epsilon (Agpat5, Q9D1E8); 1-acyl-sn-glycerol-3-phosphate acyltransferase epsilon (Agpat5, Q8CGN6); Phosphatidate cytidylyltransferase 2 (Cds2, Q99L43); Phosphatidate cytidylyltransferase 2 (Cds2, Q6NSU1); CDP-diacylglycerol--glycerol-3-phosphate 3-phosphatidyltransferase, mitochondrial (Pgs1, Q8BHF7); CDP-diacylglycerol--glycerol-3-phosphate 3-phosphatidyltransferase, mitochondrial (Pgs1, Q8R4R7); Phosphatidylglycerophosphatase and protein-tyrosine phosphatase 1 (Ptpmt1, Q66GT5); Phosphatidylglycerophosphatase and protein-tyrosine phosphatase 1 (Ptpmt1, Q9D622); Glycerol-3-phosphate acyltransferase; Cardiolipin synthase

Genes in the diagram
Gpam, Crls1

Metabolites
Arachidonyl-CoA; CDP-DG(20:4(5Z,8Z,11Z,14Z)/20:2(11Z,14Z)); Coenzyme A; Cytidine monophosphate; Cytidine triphosphate; Dihydroxyacetone phosphate; Eicosadienoyl-CoA; Glycerol 3-phosphate; Hydrogen Ion; LysoPA(20:4(5Z,8Z,11Z,14Z)/0:0); NAD; NADH; PA(20:4(5Z,8Z,11Z,14Z)/20:2(11Z,14Z)); PG(16:0/16:0); PGP(20:4(5Z,8Z,11Z,14Z)/20:2(11Z,14Z)); Phosphate; Pyrophosphate; Water

References
PMID 3027100, PMID 3755721, PMID 3015943, PMID 1721057, PMID 16682971, PMID 16141072